YT_bin_21_pep (JianfengLiu1/Biohydrogen_GEMs_iMeta): Transport
Organism: an organism or community that the file does not name
48 reactions and 30 genes.
The model file names no subsystems; reactions are grouped by the subsystem or pathway that their identifiers have in BiGG, VMH, KEGG or MetaCyc, so a group may be only a fragment of its pathway.

1. Acetate reversible transport via proton symport
   Acetate [cytosol] + H+ [extracellular space] → Acetate [extracellular space] + H+ [cytosol]

2. Dipeptide transport via ABC system ala-leu
   Ala-Leu [extracellular space] + ATP [cytosol] + H2O [cytosol] → ADP [cytosol] + Ala-Leu [cytosol] + H+ [cytosol] + Phosphate [cytosol]

3. Dipeptide transport via ABC system ala-thr
   Ala-L-Thr-L [extracellular space] + ATP [cytosol] + H2O [cytosol] → ADP [cytosol] + Ala-L-Thr-L [cytosol] + H+ [cytosol] + Phosphate [cytosol]

4. Cadmium transport out via ABC system, EC 3.6.3.3, 3.6.3.46
   ATP [cytosol] + Cadmium [cytosol] + H2O [cytosol] → ADP [cytosol] + Cadmium [extracellular space] + H+ [cytosol] + Phosphate [cytosol]
   Genes: YT_bin_21_GM000718
   Rhea 12132, 12133; MetaNetX MNXR96495

5. Cellobiose transport (transport mechanism unknown - evidence from biolog data)
   Cellobiose [extracellular space] ⇌ Cellobiose [cytosol]

6. COAt
   CoA [extracellular space] ⇌ CoA [cytosol]
   MetaNetX MNXR96815

7. Cobalt (Co+2) transport via diffusion (extracellular to cytoplasm)
   Co2+ [cytosol] ⇌ Co2+ [extracellular space]
   Genes: YT_bin_21_GM000581 or YT_bin_21_GM001169
   Rhea 28578, 28579; MetaNetX MNXR96821

8. Cys Gly transport in via symport
   Cys Gly [extracellular space] + H+ [extracellular space] → Cys Gly [cytosol] + H+ [cytosol]
   MetaNetX MNXR97002

9. Major Facilitator(MFS) TCDB:2.A.1.14.6
   Chloride [extracellular space] ⇌ Chloride [cytosol]
   Rhea 29823, 29824; MetaNetX MNXR96797

10. Dipeptide transport via ABC system  met ala
   ATP [cytosol] + H2O [cytosol] + Met L ala L C8H16N2O3S [extracellular space] → ADP [cytosol] + H+ [cytosol] + Met L ala L C8H16N2O3S [cytosol] + Phosphate [cytosol]
   MetaNetX MNXR97470

11. Dipeptide transport via ABC system  gly asn
   ATP [cytosol] + Gly asn L [extracellular space] + H2O [cytosol] → ADP [cytosol] + Gly asn L [cytosol] + H+ [cytosol] + Phosphate [cytosol]
   MetaNetX MNXR97479

12. Iron (II) transport via ABC system
   ATP [cytosol] + Fe2+ [extracellular space] + H2O [cytosol] → ADP [cytosol] + Fe2+ [cytosol] + H+ [cytosol] + Phosphate [cytosol]
   Genes: YT_bin_21_GM000048
   MetaNetX MNXR99504

13. Iron (III) transport via ABC system, EC 3.6.3.30
   ATP [cytosol] + Iron (Fe3+) [extracellular space] + H2O [cytosol] → ADP [cytosol] + Iron (Fe3+) [cytosol] + H+ [cytosol] + Phosphate [cytosol]
   Genes: YT_bin_21_GM000421
   Rhea 12332, 12333; MetaNetX MNXR99525

14. FEexchange
   Iron (Fe3+) [extracellular space] ⇌ Iron (Fe3+) [cytosol]

15. D-glucose transport via ABC system, EC 3.6.3.17
   ATP [cytosol] + D-Glucose [extracellular space] + H2O [cytosol] → ADP [cytosol] + D-Glucose [cytosol] + H+ [cytosol] + Phosphate [cytosol]
   Genes: YT_bin_21_GM000654 or (YT_bin_21_GM000654 and YT_bin_21_GM000667)
   MetaNetX MNXR100236

16. L-glutamate transport via ABC system, EC 3.6.3.21
   ATP [cytosol] + L-Glutamate [extracellular space] + H2O [cytosol] → ADP [cytosol] + L-Glutamate [cytosol] + H+ [cytosol] + Phosphate [cytosol]
   Genes: YT_bin_21_GM000830
   Rhea 29035, 29036; MetaNetX MNXR100299

17. Sn-Glycerol 3-phosphate transport via ABC system, EC 3.6.3.20
   ATP [cytosol] + Glycerol 3-phosphate [extracellular space] + H2O [cytosol] → ADP [cytosol] + Glycerol 3-phosphate [cytosol] + H+ [cytosol] + Phosphate [cytosol]
   Genes: YT_bin_21_GM000654 and YT_bin_21_GM001262
   Rhea 21668, 21669; MetaNetX MNXR100320

18. Gly-Phe ABC transporters
   ATP [cytosol] + Gly-Phe [extracellular space] + H2O [cytosol] → ADP [cytosol] + Gly-Phe [cytosol] + Phosphate [cytosol]

19. Gly-Try ABC transporters
   ATP [cytosol] + Gly-Tyr [extracellular space] + H2O [cytosol] → ADP [cytosol] + Gly-Tyr [cytosol] + Phosphate [cytosol]

20. H2s transport (diffusion)
   Hydrogen sulfide [cytosol] ⇌ Hydrogen sulfide [extracellular space]
   Genes: none (spontaneous)
   MetaNetX MNXR100494

21. L isoleucine reversible transport via proton symport
   H+ [extracellular space] + L-Isoleucine [extracellular space] → H+ [cytosol] + L-Isoleucine [cytosol]
   MetaNetX MNXR100822

22. Potassium transport via uniport (facilitated diffusion)
   Potassium [extracellular space] ⇌ Potassium [cytosol]
   Genes: YT_bin_21_GM001069
   Rhea 29463, 29464; MetaNetX MNXR100950

23. Lipoate transport via proton symport
   H+ [extracellular space] + Lipoate [extracellular space] → H+ [cytosol] + Lipoate [cytosol]
   Genes: YT_bin_21_GM000663

24. Maltotriose transport via ABC system, EC 3.6.3
   ATP [cytosol] + H2O [cytosol] + Maltotriose [extracellular space] → ADP [cytosol] + H+ [cytosol] + Maltotriose [cytosol] + Phosphate [cytosol]
   Genes: YT_bin_21_GM001024
   MetaNetX MNXR101358

25. Maltose transport via ABC system, EC 3.6.3.19
   ATP [cytosol] + H2O [cytosol] + Maltose [extracellular space] → ADP [cytosol] + H+ [cytosol] + Maltose [cytosol] + Phosphate [cytosol]
   Genes: YT_bin_21_GM000654 or YT_bin_21_GM001024 or (YT_bin_21_GM000654 and YT_bin_21_GM000667)
   Rhea 22132, 22133; MetaNetX MNXR101362

26. Manganese transport via ABC system, EC 3.6.3.35
   ATP [cytosol] + H2O [cytosol] + Manganese [extracellular space] → ADP [cytosol] + H+ [cytosol] + Manganese [cytosol] + Phosphate [cytosol]
   Genes: YT_bin_21_GM000570 or YT_bin_21_GM000571 or YT_bin_21_GM000773
   Rhea 17365, 17366; MetaNetX MNXR101680

27. Methanesulfonate transport via ABC system
   ATP [cytosol] + H2O [cytosol] + Methanesulfonate [extracellular space] → ADP [cytosol] + H+ [cytosol] + Methanesulfonate [cytosol] + Phosphate [cytosol]
   Genes: YT_bin_21_GM001005
   MetaNetX MNXR101741

28. NADH: quinone oxidoreductas, NQR-type
   4 H+ [cytosol] + Sodium [cytosol] + NADH [cytosol] + Ubiquinone-8 [cytosol] → 3 H+ [periplasm] + Sodium [periplasm] + NAD+ [cytosol] + Ubiquinol-8 [cytosol]
   Genes: YT_bin_21_GM000038 and YT_bin_21_GM000039 and YT_bin_21_GM000600
   MetaNetX MNXR101878

29. Potassium/sodium symport system (periplasm)
   Potassium [periplasm] + Sodium [periplasm] → Potassium [cytosol] + Sodium [cytosol]
   Genes: YT_bin_21_GM001069

30. Nitrate transport in via nitrite antiport
   Nitrite [cytosol] + Nitrate [extracellular space] → Nitrite [extracellular space] + Nitrate [cytosol]
   Rhea 28743, 28744; MetaNetX MNXR101995

31. Phosphate transport via ABC system, EC 3.6.3.27
   ATP [cytosol] + H2O [cytosol] + Phosphate [extracellular space] → ADP [cytosol] + H+ [cytosol] + 2 Phosphate [cytosol]
   Genes: YT_bin_21_GM000258 or (YT_bin_21_GM000258 and YT_bin_21_GM000259 and YT_bin_21_GM000260)
   Rhea 24440, 24441; MetaNetX MNXR102870

32. Inorganic diphosphatase (sodium translocation)
   H2O [cytosol] + Sodium [cytosol] + Diphosphate [cytosol] → H+ [cytosol] + Sodium [extracellular space] + 2 Phosphate [cytosol]
   Genes: YT_bin_21_GM001288
   MetaNetX MNXR103072

33. Propanoyl phosphate transport (transport mechanism unknown - evidence from biolog data)
   Propanoyl phosphate [extracellular space] ⇌ Propanoyl phosphate [cytosol]

34. Tripeptide Opp3 transport
   ATP [cytosol] + H2O [cytosol] + Proline-histidine-glutamine tripeptide [extracellular space] → ADP [cytosol] + H+ [cytosol] + Phosphate [cytosol] + Proline-histidine-glutamine tripeptide [cytosol]

35. Sulfur diffusion
   Sulfur [extracellular space] ⇌ Sulfur [cytosol]
   Genes: none (spontaneous)
   MetaNetX MNXR138845

36. Taurine transport via ABC system, EC 3.6.3.36
   ATP [cytosol] + H2O [cytosol] + Taurine [extracellular space] → ADP [cytosol] + H+ [cytosol] + Phosphate [cytosol] + Taurine [cytosol]
   Genes: YT_bin_21_GM001005
   Rhea 14613, 14614; MetaNetX MNXR104732

37. L tryptophan reversible transport via proton symport
   H+ [extracellular space] + L-Tryptophan [extracellular space] → H+ [cytosol] + L-Tryptophan [cytosol]
   Rhea 28879, 28880; MetaNetX MNXR104950

38. L valine reversible transport via proton symport
   H+ [extracellular space] + L-Valine [extracellular space] → H+ [cytosol] + L-Valine [cytosol]
   MetaNetX MNXR105188

39. Zinc transport via ABC system, EC 3.6.3.5
   ATP [cytosol] + H2O [cytosol] + Zinc [extracellular space] → ADP [cytosol] + H+ [cytosol] + Phosphate [cytosol] + Zinc [cytosol]
   Genes: YT_bin_21_GM000570 or YT_bin_21_GM000571 or YT_bin_21_GM000718 or (YT_bin_21_GM000569 and YT_bin_21_GM000570)
   Rhea 29795, 29796; MetaNetX MNXR105281

40. Facilitated diffusion
   Folate [extracellular space] → Folate [cytosol]
   MetaNetX MNXR105408

41. ADD_xyl
   Diphosphate [extracellular space] + H+ [extracellular space] → Diphosphate [cytosol] + H+ [cytosol]

42. PIexchange
   Phosphate [extracellular space] ⇌ Phosphate [cytosol]

43. Acetoin transport via ABC system
   R Acetoin [extracellular space] + ATP [cytosol] + H2O [cytosol] → R Acetoin [cytosol] + ADP [cytosol] + H+ [cytosol] + Phosphate [cytosol]
   Genes: YT_bin_21_GM001195 or (YT_bin_21_GM000165 and YT_bin_21_GM000319)
   MetaNetX MNXR95424

44. Acetoin efflux  via ABC system
   R Acetoin [cytosol] + ATP [cytosol] + H2O [cytosol] → R Acetoin [extracellular space] + ADP [cytosol] + H+ [cytosol] + Phosphate [cytosol]
   Genes: YT_bin_21_GM000165 and YT_bin_21_GM000319
   MetaNetX MNXR95425

45. D-methionine transport via ABC system
   ATP [cytosol] + H2O [cytosol] + D-Methionine [extracellular space] → ADP [cytosol] + H+ [cytosol] + D-Methionine [cytosol] + Phosphate [cytosol]
   Genes: YT_bin_21_GM001260
   Rhea 29767, 29768; MetaNetX MNXR101472

46. Methionine antiporter
   H+ [extracellular space] + D-Methionine [cytosol] → H+ [cytosol] + D-Methionine [extracellular space]

47. Magnesium transport via ABC system, EC 3.6.3.2
   ATP [cytosol] + H2O [cytosol] + Magnesium [extracellular space] → ADP [cytosol] + H+ [cytosol] + Magnesium [cytosol] + Phosphate [cytosol]
   Genes: YT_bin_21_GM000122
   Rhea 10260, 10261; MetaNetX MNXR101505

48. Magnesium transport in/out via permease (no H+)
   Magnesium [cytosol] ⇌ Magnesium [extracellular space]
   Genes: YT_bin_21_GM000169 or YT_bin_21_GM000581 or YT_bin_21_GM001169
   Rhea 29827, 29828; MetaNetX MNXR101507

Genes: YT_bin_21_GM001195, YT_bin_21_GM000165, YT_bin_21_GM000319, YT_bin_21_GM000718, YT_bin_21_GM000581, YT_bin_21_GM001169, YT_bin_21_GM000048, YT_bin_21_GM000421, YT_bin_21_GM000654, YT_bin_21_GM000667, YT_bin_21_GM000830, YT_bin_21_GM001262, YT_bin_21_GM001069, YT_bin_21_GM000663, YT_bin_21_GM001024, YT_bin_21_GM001260, YT_bin_21_GM000122, YT_bin_21_GM000169, YT_bin_21_GM000570, YT_bin_21_GM000571, YT_bin_21_GM000773, YT_bin_21_GM001005, YT_bin_21_GM000038, YT_bin_21_GM000039, YT_bin_21_GM000600, YT_bin_21_GM000258, YT_bin_21_GM000259, YT_bin_21_GM000260, YT_bin_21_GM001288, YT_bin_21_GM000569